One subsystem of Path2Models BMID000000142362, a genome-scale metabolic model of Neisseria meningitidis serogroup B / serotype 15 (strain H44/76): 14 reactions and 7 genes.
The model assigns no subsystems; reactions are grouped by the KEGG pathway of their KEGG reaction, so a group may be only a fragment of its pathway. Arrows are two-way because the pipeline did not curate directions.

1. L-Glutamate:ammonia ligase (ADP-forming), EC 6.3.1.2
   H(+) + L-glutamine zwitterion + ADP + phosphate <-> NH4(+) + ATP + L-glutamate  (intracellular)
   Genes: NMBH4476_0355

2. L-glutamate:NAD+ oxidoreductase (deaminating), EC 1.4.1.2, 1.4.1.3, 1.4.1.4
   H2O + NAD(+) + L-glutamate <-> H(+) + NADH(2-) + NH4(+) + 2-oxoglutarate  (intracellular)
   Genes: NMBH4476_0745 or NMBH4476_0511

3. L-Glutamate:NADP+ oxidoreductase (deaminating), EC 1.4.1.13, 1.4.1.2, 1.4.1.3, 1.4.1.4
   H2O + NADP(+) + L-glutamate <-> H(+) + NH4(+) + 2-oxoglutarate + NADPH  (intracellular)
   Genes: NMBH4476_0511 or NMBH4476_0745

4. L-glutamate:NAD+ oxidoreductase (transaminating), EC 1.4.1.14
   H(+) + NADH(2-) + 2-oxoglutarate + L-glutamine zwitterion <-> NAD(+) + 2 L-glutamate  (intracellular)
   Genes: NMBH4476_0511 or NMBH4476_0745

5. L-Glutamate:NADP+ oxidoreductase (transaminating), EC 1.4.1.13
   H(+) + 2-oxoglutarate + L-glutamine zwitterion + NADPH <-> NADP(+) + 2 L-glutamate  (intracellular)
   Genes: NMBH4476_0511 or NMBH4476_0745

6. nitrous-oxide:NADP+ oxidoreductase, EC 1.7.1.14, 1.7.2.5
   H2O + NADP(+) + dinitrogen oxide <-> H(+) + 2 nitric oxide + NADPH  (intracellular)
   Genes: NMBH4476_0604

7. nitric-oxide:ferricytochrome-c oxidoreductase, EC 1.7.2.1
   H2O + nitric oxide + ferricytochrome c <-> H(+) + nitrite + ferrocytochrome c  (intracellular)
   Genes: NMBH4476_0603

8. nitrous-oxide:ferricytochrome-c oxidoreductase, EC 1.7.2.5
   H2O + 2 ferricytochrome c + dinitrogen oxide <-> 2 H(+) + 2 nitric oxide + 2 ferrocytochrome c  (intracellular)
   Genes: NMBH4476_0604

9. nitric-oxide:oxidized azurin oxidoreductase, EC 1.7.2.1
   H2O + nitric oxide + an oxidized azurin <-> H(+) + nitrite + a reduced azurin  (intracellular)
   Genes: NMBH4476_0603

10. ethylnitronate:oxygen 2-oxidoreductase (nitrite-forming), EC 1.13.12.16
   H(+) + nitrite + H2O + flavin mononucleotide + acetaldehyde <-> FMNH2 + nitroethane + dioxygen  (intracellular)
   Genes: NMBH4476_0766

11. nitrous-oxide:NAD+ oxidoreductase, EC 1.7.1.14, 1.7.2.5, 1.7.99.7
   H2O + dinitrogen oxide + NAD(+) <-> H(+) + NADH(2-) + 2 nitric oxide  (intracellular)
   Genes: NMBH4476_0604

12. R09808, EC 1.7.1.14
   dinitrogen oxide + dinitrogen <-> hydrogen azide + nitric oxide  (intracellular)
   Genes: NMBH4476_0604

13. R09809, EC 1.7.1.14
   H2O + dinitrogen oxide <-> NH4(+) + nitric oxide  (intracellular)
   Genes: NMBH4476_0604

14. carbonate hydro-lyase (carbon-dioxide-forming), EC 1.6.5.4, 4.2.1.1
   H(+) + bicarbonate <-> CO(2) + H2O  (intracellular)
   Genes: NMBH4476_1967

Genes: NMBH4476_0745, NMBH4476_0511, NMBH4476_0355, NMBH4476_0766, NMBH4476_0603, NMBH4476_1967, NMBH4476_0604

Subsystem: Nitrogen metabolism